Terpenoid backbone biosynthesis in Klebsiella pneumoniae ATCC BAA 1705
Subsystem of AGORA2 Klebsiella pneumoniae ATCC BAA 1705, a genome-scale metabolic model of Klebsiella pneumoniae ATCC BAA 1705, version 2.01. It holds 19 reactions and 18 genes.
Reactions are grouped by the subsystem they have in other AGORA2 strains.

1. 1-deoxy-D-xylulose 5-phosphate synthase (DXPS), EC 4.1.3.37
   Glyceraldehyde 3-phosphate + H+ + Pyruvate → CO2 + 1-deoxy-D-xylulose 5-phosphate  (cytoplasm)
   Genes: 1276652.3.2033.peg

2. 1-deoxy-D-xylulose reductoisomerase, reversible (DXPRIr), EC 1.1.1.267
   1-deoxy-D-xylulose 5-phosphate + H+ + NADPH ⇌ 2-C-methyl-D-erythritol 4-phosphate + NADP+  (cytoplasm)
   Genes: KPBAA1705_RS05310 or WP_002889310.1

3. 2-C-methyl-D-erythritol 4-phosphate cytidylyltransferase (MEPCT), EC 2.7.7.60
   2-C-methyl-D-erythritol 4-phosphate + CTP + H+ → 4-(cytidine 5-diphospho)-2-C-methyl-D-erythritol + Diphosphate  (cytoplasm)
   Genes: KPBAA1705_RS25435 or WP_004151063.1

4. 4-(cytidine 5-diphospho)-2-C-methyl-D-erythritol kinase (CDPMEK), EC 2.7.1.148
   4-(cytidine 5-diphospho)-2-C-methyl-D-erythritol + ATP → 2-phospho-4-(cytidine 5-diphospho)-2-C-methyl-D-erythritol + ADP + H+  (cytoplasm)
   Genes: KPBAA1705_RS20305

5. 2-C-methyl-D-erythritol 2,4-cyclodiphosphate synthase (MECDPS), EC 4.6.1.12
   2-phospho-4-(cytidine 5-diphospho)-2-C-methyl-D-erythritol → 2-C-methyl-D-erythritol 2,4-cyclodiphosphate + CMP  (cytoplasm)
   Genes: WP_002915113.1 or KPBAA1705_RS25440

6. 2C-methyl-D-erythritol 2,4 cyclodiphosphate dehydratase (MECDPDH2), EC 1.17.7.1
   2-C-methyl-D-erythritol 2,4-cyclodiphosphate + NADH → 1-hydroxy-2-methyl-2-(E)-butenyl 4-diphosphate + H2O + NAD+  (cytoplasm)
   Genes: KPBAA1705_RS26335

7. 1-hydroxy-2-methyl-2-(E)-butenyl 4-diphosphate reductase (dmpp) (DMPPS), EC 1.17.1.2
   1-hydroxy-2-methyl-2-(E)-butenyl 4-diphosphate + H+ + NADH → Dimethylallyl diphosphate + H2O + NAD+  (cytoplasm)
   Genes: WP_002887979.1 or KPBAA1705_RS12450

8. Dimethylallyl-diphosphate:aspulvinone-E dimethylallyltransferase (DMADPMAT)
   Aspulvinone E + 2 Dimethylallyl diphosphate ⇌ Aspulvinone H + 2 Diphosphate  (cytoplasm)
   Genes: KPBAA1705_RS16550

9. 4-hydroxy-3-methylbut-2-enyl diphosphate reductase (NADP), reversible (DMPPS2r), EC 1.17.1.2
   1-hydroxy-2-methyl-2-(E)-butenyl 4-diphosphate + H+ + NADPH ⇌ Dimethylallyl diphosphate + H2O + NADP+  (cytoplasm)
   Genes: WP_002887979.1 or KPBAA1705_RS12450

10. dimethylallyl-diphosphate:leachianone-G 2-dimethylallyltransferase (LCNGDMAT)
   Dimethylallyl diphosphate + Leachianone G ⇌ Diphosphate + Sophoraflavanone G  (cytoplasm)
   Genes: KPBAA1705_RS10630

11. dimethylallyl-diphosphate:naringenin 8-dimethylallyltransferase (NGNDMAT)
   Dimethylallyl diphosphate + Naringenin ⇌ Flavaprenin + Diphosphate  (cytoplasm)
   Genes: WP_002882914.1 or KPBAA1705_RS04705

12. 1-hydroxy-2-methyl-2-(E)-butenyl 4-diphosphate reductase (ipdp) (IPDPS), EC 1.17.1.2
   1-hydroxy-2-methyl-2-(E)-butenyl 4-diphosphate + H+ + NADH → H2O + Isopentenyl diphosphate + NAD+  (cytoplasm)
   Genes: KPBAA1705_RS12450 or WP_002887979.1

13. geranylgeranyltranstransferase (GGTT), EC 2.5.1.81
   2-trans,6-trans,10-trans-geranylgeranyl diphosphate(3-) + Isopentenyl diphosphate → all-trans-Pentaprenyl diphosphate + Diphosphate  (cytoplasm)
   Genes: KPBAA1705_RS22800 or WP_002918380.1

14. trans-pentaprenyltranstransferase (PPTT), EC 2.5.1.90
   Isopentenyl diphosphate + all-trans-Pentaprenyl diphosphate → all-trans-Hexaprenyl diphosphate + Diphosphate  (cytoplasm)
   Genes: WP_002918380.1 or KPBAA1705_RS22800

15. trans-hexaprenyltranstransferase (HEXTT), EC 2.5.1.30
   all-trans-Hexaprenyl diphosphate + Isopentenyl diphosphate → all-trans-Heptaprenyl diphosphate + Diphosphate  (cytoplasm)
   Genes: WP_002918380.1 or KPBAA1705_RS22800

16. all-trans-Heptaprenyltransferase (HETT), EC 2.5.1.90
   all-trans-Heptaprenyl diphosphate + Isopentenyl diphosphate → all-trans-Octaprenyl diphosphate + Diphosphate  (cytoplasm)
   Genes: KPBAA1705_RS22800 or WP_002918380.1

17. isopentenyl-diphosphateNAD(P)+ oxidoreductase (IPDPS2), EC 1.17.1.2
   1-hydroxy-2-methyl-2-(E)-butenyl 4-diphosphate + H+ + NADPH → H2O + Isopentenyl diphosphate + NADP+  (cytoplasm)
   Genes: WP_002887979.1 or KPBAA1705_RS12450

18. S-prenyl-L-cysteine:oxygen oxidoreductase (PCYSOR)
   H2O + O2 + Prenyl-L-cysteine → L-cysteine + Hydrogen peroxide + Prenal  (cytoplasm)
   Genes: WP_002886721.1

19. solanesyl-diphosphate:4-hydroxybenzoate nonaprenyltransferase (SDPNPT)
   4-hydroxybenzoate + all-trans-Nonaprenyl diphosphate; solanesyl diphosphate ⇌ Nonaprenyl-4-hydroxybenzoate + Diphosphate  (cytoplasm)
   Genes: KPBAA1705_RS16550